One subsystem of GCA_001314995.1 (dienerlab/2026_strain_course), a genome-scale metabolic model of an organism or community that the file does not name: 17 reactions and 1 gene.

1. Phsophatidyl-L-serine carboxy-lyase, EC 4.1.1.65
   H+ + ps_BS => CO2 + Phosphatidylethanolamine  (cytosol)
   Genes: CP012938_1_2258
   KEGG R02055; MetaNetX MNXR107292

2. Phosphatidylserine decarboxylase (n-C12:0), EC 4.1.1.65
   2 H+ + phosphatidylserine didodecanoyl => CO2 + phosphatidylethanolamine didodecanoyl  (cytosol)
   Genes: CP012938_1_2258

3. Phosphatidylserine decarboxylase (n-C14:0), EC 4.1.1.65
   2 H+ + phosphatidylserine ditetradecanoyl => CO2 + phosphatidylethanolamine ditetradecanoyl  (cytosol)
   Genes: CP012938_1_2258

4. Phosphatidylserine decarboxylase (n-C14:1), EC 4.1.1.65
   2 H+ + phosphatidylserine ditetradec-7-enoyl => CO2 + phosphatidylethanolamine ditetradec-7-enoyl  (cytosol)
   Genes: CP012938_1_2258

5. Phosphatidylserine decarboxylase (n-C16:0), EC 4.1.1.65
   2 H+ + phosphatidylserine dihexadecanoyl => CO2 + phosphatidylethanolamine dihexadecanoyl  (cytosol)
   Genes: CP012938_1_2258

6. Phosphatidylserine decarboxylase (n-C16:1), EC 4.1.1.65
   2 H+ + phosphatidylserine dihexadec-9-enoyl => CO2 + phosphatidylethanolamine dihexadec-9enoyl  (cytosol)
   Genes: CP012938_1_2258

7. Phosphatidylserine decarboxylase (n-C18:0), EC 4.1.1.65
   2 H+ + phosphatidylserine dioctadecanoyl => CO2 + phosphatidylethanolamine dioctadecanoyl  (cytosol)
   Genes: CP012938_1_2258

8. Phosphatidylserine decarboxylase (n-C18:1), EC 4.1.1.65
   2 H+ + phosphatidylserine dioctadec-11-enoyl => CO2 + phosphatidylethanolamine dioctadec-11-enoyl  (cytosol)
   Genes: CP012938_1_2258

9. Phosphatidylserine decarboxylase (Ecoli), EC 4.1.1.65
   H+ + phosphatidylserine (Ecoli) => CO2 + Phosphatidylethanolamine (Ecoli)  (cytosol)
   Genes: CP012938_1_2258

10. isoheptadecanoyl-phosphatidylserine decarboxylase, EC 4.1.1.65
   2 H+ + Diisoheptadecanoylphosphatidylserine <=> CO2 + Diisoheptadecanoylphosphatidylethanolamine  (cytosol)
   Genes: CP012938_1_2258

11. anteisoheptadecanoyl-phosphatidylserine decarboxylase, EC 4.1.1.65
   2 H+ + Dianteisoheptadecanoylphosphatidylserine <=> CO2 + Dianteisoheptadecanoylphosphatidylethanolamine  (cytosol)
   Genes: CP012938_1_2258

12. isotetradecanoyl-phosphatidylserine decarboxylase, EC 4.1.1.65
   2 H+ + Diisotetradecanoylphosphatidylserine <=> CO2 + Diisotetradecanoylphosphatidylethanolamine  (cytosol)
   Genes: CP012938_1_2258

13. isopentadecanoyl-phosphatidylserine decarboxylase, EC 4.1.1.65
   2 H+ + Diisopentadecanoylphosphatidylserine <=> CO2 + Diisopentadecanoylphosphatidylethanolamine  (cytosol)
   Genes: CP012938_1_2258

14. anteisopentadecanoyl-phosphatidylserine decarboxylase, EC 4.1.1.65
   2 H+ + Dianteisopentadecanoylphosphatidylserine <=> CO2 + Dianteisopentadecanoylphosphatidylethanolamine  (cytosol)
   Genes: CP012938_1_2258

15. isohexadecanoyl-phosphatidylserine decarboxylase, EC 4.1.1.65
   2 H+ + Diisohexadecanoylphosphatidylserine <=> CO2 + Diisohexadecanoylphosphatidylethanolamine  (cytosol)
   Genes: CP012938_1_2258

16. archaetidylserine decarboxylase, EC 4.1.1.65
   H+ + 2,3-O-phytanyl-sn-glycero-1-phosphoserine => CO2 + 2,3-O-phytanyl-sn-glycero-1-phosphoethanolamine  (cytosol)
   Genes: CP012938_1_2258
   MetaNetX MNXR96051

17. hydroxyarchaetidylserine decarboxylase, EC 4.1.1.65
   H+ + 2-O-(3’-hydroxy)phytanyl-3-O-phytanyl-sn-glycero-l-phosphoserine => CO2 + 2-O-(3’-hydroxy)phytanyl-3-O-phytanyl-sn-glycero-l-phosphoethanolamine  (cytosol)
   Genes: CP012938_1_2258

Subsystem: phosphatidylethanolamine biosynthesis I